P2_G7 (Mvgnu/glyclact): Fatty Acid Degradation
Organism: an organism or community that the file does not name
4 reactions and 2 genes.
The model file names no subsystems; reactions are grouped by the subsystem or pathway that their identifiers have in BiGG, VMH, KEGG or MetaCyc, so a group may be only a fragment of its pathway.

- H+ + Trans-Hex-2-enoyl-CoA + NADH ⇌ Hexanoyl-CoA (n-C6:0CoA) + NAD+ in the cytosol. Acyl-CoA dehydrogenase (hexanoyl-CoA) (EC 1.3.1.44), encoded by DPBBEEMP_04244.
- NAD+ + Octanoyl-CoA (n-C8:0CoA) ⇌ H+ + NADH + Trans-Oct-2-enoyl-CoA in the cytosol. Acyl-CoA dehydrogenase (octanoyl-CoA) (EC 1.3.99.3), encoded by DPBBEEMP_04244.
- NAD+ + Tetradecanoyl-CoA (n-C14:0CoA) ⇌ H+ + NADH + Trans-Tetradec-2-enoyl-CoA in the cytosol. Acyl-CoA dehydrogenase (tetradecanoyl-CoA) (EC 1.3.99.3), encoded by DPBBEEMP_04244.
- (S)-3-Hydroxybutanoyl-CoA + 4 H+ → Crotonyl-CoA + H2O in the cytosol. HBCH, encoded by DPBBEEMP_00649.